One subsystem of iCN718 strain model 470.2931, a genome-scale metabolic model of Acinetobacter baumannii strain 470.2931: 20 reactions and 13 genes.

reaction | equation | compartment | EC | gene rule | PMID
Glutamyl-tRNA reductase | L-Glutamyl-tRNA(Glu) + H+ + Nicotinamide adenine dinucleotide phosphate - reduced -> L-Glutamate 1-semialdehyde + Nicotinamide adenine dinucleotide phosphate + TRNA (Glu) | cytosol | 1.2.1.70 | ABAYE2976 | -
Glutamate-1-semialdehyde aminotransferase | L-Glutamate 1-semialdehyde -> 5-Amino-4-oxopentanoate | cytosol | 5.4.3.8 | ABAYE1011 | -
Porphobilinogen synthase | 2 5-Amino-4-oxopentanoate -> 2 H2O + H+ + Porphobilinogen | cytosol | 4.2.1.24 | ABAYE2909 | -
Hydroxymethylbilane synthase | H2O + 4 Porphobilinogen -> Hydroxymethylbilane + 4 Ammonium | cytosol | 2.5.1.61, 4.3.1.8 | ABAYE3508 | -
Uroporphyrinogen-III synthase | Hydroxymethylbilane -> H2O + Uroporphyrinogen III | cytosol | 4.2.1.75 | ABAYE3507 | -
Uroporphyrinogen methyltransferase | 2 S-Adenosyl-L-methionine + Uroporphyrinogen III <-> 2 S-Adenosyl-L-homocysteine + Dihydrosirohydrochlorin + H+ | cytosol | 2.1.1.107 | ABAYE0758 | -
PC2DHG | Dihydrosirohydrochlorin + H+ + Nicotinamide adenine dinucleotide phosphate -> Nicotinamide adenine dinucleotide phosphate - reduced + Sirohydrochlorin | cytosol | - | ABAYE0758 | -
Sirohydrochlorin ferrochelatase | Fe2+ + Sirohydrochlorin -> 3 H+ + Siroheme C42H36FeN4O16 | cytosol | 4.99.1.4 | ABAYE0758 | -
Uroporphyrinogen decarboxylase (uroporphyrinogen III) | 4 H+ + Uroporphyrinogen III -> 4 CO2 + Coproporphyrinogen III | cytosol | 4.1.1.37 | ABAYE1106 | -
Oxygen Independent coproporphyrinogen-III oxidase | 2 S-Adenosyl-L-methionine + Coproporphyrinogen III -> 2 CO2 + 2 5'-Deoxyadenosine + 2 L-Methionine + Protoporphyrinogen IX | cytosol | 1.3.98.3, 1.3.99.22 | ABAYE3379 | -
Ferrochelatase | Fe2+ + Protoporphyrin -> 2 H+ + Protoheme C34H30FeN4O4 | cytosol | 4.99.1.1 | ABAYE3393 | -
Heme O synthase | Farnesyl diphosphate + H2O + Protoheme C34H30FeN4O4 <-> Heme O C49H56FeN4O5 + Diphosphate | cytosol | 2.5.1.- | ABAYE1385 | -
Cob(I)alamin adenosyltransferase | ATP C10H12N5O13P3 + Cob(I)alamin + H+ -> Adenosylcobalamin + Inorganic triphosphate | cytosol | 2.5.1.17 | ABAYE0605 | -
Cobinamide adenyltransferase | ATP C10H12N5O13P3 + Cobinamide + H+ <-> Adenosyl cobinamide + Inorganic triphosphate | cytosol | 2.5.1.17 | ABAYE0605 | -
Adenosyl cobinamide kinase | Adenosyl cobinamide + ATP C10H12N5O13P3 -> Adenosyl cobinamide phosphate + ADP C10H12N5O10P2 + H+ | cytosol | 2.7.1.156 | ABAYE1994 | -
Adenosyl cobinamide phosphate guanyltransferase | Adenosyl cobinamide phosphate + GTP C10H12N5O14P3 + H+ -> Adenosine-GDP-cobinamide + Diphosphate | cytosol | 2.7.7.62 | ABAYE1994 | -
Adenosylcobalamin 5'-phosphate synthase | Adenosine-GDP-cobinamide + N1-(alpha-D-ribosyl)-5,6-dimethylbenzimidazole -> Adenosylcobalamin + GMP C10H12N5O8P + H+ | cytosol | 2.7.8.26 | ABAYE1990 | -
GDOCBIK | Adenosyl cobinamide + GTP C10H12N5O14P3 -> Adenosyl cobinamide phosphate + GDP C10H12N5O11P2 + H+ | cytosol | - | ABAYE1994 | -
Cob(I)yrinic acid a,c-diamide adenosyltransferase | ATP C10H12N5O13P3 + Cob(I)yrinate a,c diamide + H+ <-> Adenosyl cobyrinate diamide + Inorganic triphosphate | cytosol | 2.5.1.17 | ABAYE0605 | -
Uroporphyrinogen decarboxylase (uroporphyrinogen I) | 4 H+ + Uroporphyrinogen I <-> 4 CO2 + Coproporphyrinogen I | cytosol | 4.1.1.37 | ABAYE1106 | -

Genes: ABAYE2976, ABAYE1011, ABAYE2909, ABAYE3508, ABAYE3507, ABAYE0758, ABAYE1106, ABAYE3379, ABAYE3393, ABAYE0605, ABAYE1994, ABAYE1990, ABAYE1385

Subsystem: Porphyrin and chlorophyll metabolism